1A01_fsa_assembly_RAST_fbamodel_SEED_model (ashi198/FBA_analysis): Arginine and proline metabolism
Organism: an organism or community that the file does not name
27 reactions and 38 genes.
The model file names no subsystems; reactions are grouped by the subsystem or pathway that their identifiers have in BiGG, VMH, KEGG or MetaCyc, so a group may be only a fragment of its pathway.

reaction | equation | compartment | EC | gene rule | PMID
N2-succinyl-L-ornithine:2-oxoglutarate 5-aminotransferase | 2-Oxoglutarate + N2-Succinyl-L-ornithine ⇌ L-Glutamate + N-Succinyl-L-glutamate 5-semialdehyde | cytosol_0 | 2.6.1.13, 2.6.1.81 | 1A01.fsa_assembly.RAST.CDS.2383 | -
ATP:L-glutamate 5-phosphotransferase | ATP + L-Glutamate → ADP + L-Glutamyl 5-phosphate | cytosol_0 | 2.7.2.11 | 1A01.fsa_assembly.RAST.CDS.1477 | -
L glutamate 5 semialdehyde NADP plus 5 oxidoreductase phosphorylating | NADPH + H+ + L-Glutamyl 5-phosphate → NADP + Phosphate + L-Glutamate5-semialdehyde | cytosol_0 | 1.2.1.41 | 1A01.fsa_assembly.RAST.CDS.1478 | -
L-glutamate 5-semialdehyde dehydratase (spontaneous) | L-Glutamate5-semialdehyde → H2O + H+ + 1-Pyrroline-5-carboxylate | cytosol_0 | - | unknown gene | -
Proline dehydrogenase | FAD + L-Proline ⇌ FADH2 + 1-Pyrroline-5-carboxylate | cytosol_0 | 1.5.99.8 | 1A01.fsa_assembly.RAST.CDS.3314 | -
L-Proline:NADP+ 5-oxidoreductase | NADP + L-Proline ⇌ NADPH + 2 H+ + 1-Pyrroline-5-carboxylate | cytosol_0 | 1.5.1.2 | 1A01.fsa_assembly.RAST.CDS.1228 | -
L-Proline:NAD+ 5-oxidoreductase | NAD + L-Proline ⇌ NADH + 2 H+ + 1-Pyrroline-5-carboxylate | cytosol_0 | 1.5.1.2 | 1A01.fsa_assembly.RAST.CDS.1228 | -
L-Glutamate 5-semialdehyde:NAD+ oxidoreductase | H2O + NAD + L-Glutamate5-semialdehyde → NADH + L-Glutamate + 2 H+ | cytosol_0 | 1.2.1.88, 1.5.1.12 | 1A01.fsa_assembly.RAST.CDS.3314 | -
Acetyl-CoA:L-glutamate N-acetyltransferase | Acetyl-CoA + L-Glutamate → CoA + H+ + N-Acetyl-L-glutamate | cytosol_0 | 2.3.1.1 | (1A01.fsa_assembly.RAST.CDS.2613 or 1A01.fsa_assembly.RAST.CDS.4160 or 1A01.fsa_assembly.RAST.CDS.2360 or 1A01.fsa_assembly.RAST.CDS.1529) or (1A01.fsa_assembly.RAST.CDS.3864 or 1A01.fsa_assembly.RAST.CDS.40 or 1A01.fsa_assembly.RAST.CDS.3329 or 1A01.fsa_assembly.RAST.CDS.2630 or 1A01.fsa_assembly.RAST.CDS.4010 or 1A01.fsa_assembly.RAST.CDS.29) | -
ATP:N-acetyl-L-glutamate 5-phosphotransferase | ATP + N-Acetyl-L-glutamate ⇌ ADP + n-acetylglutamyl-phosphate | cytosol_0 | 2.7.2.8 | 1A01.fsa_assembly.RAST.CDS.2358 | -
N acetyl L glutamate 5 semialdehyde NADP plus 5 oxidoreductase phosphrylating | NADPH + H+ + n-acetylglutamyl-phosphate → NADP + Phosphate + 2-Acetamido-5-oxopentanoate | cytosol_0 | 1.2.1.38 | 1A01.fsa_assembly.RAST.CDS.2357 | -
N-succinyl-L-glutamate amidohydrolase | H2O + N-Succinyl-L-glutamate ⇌ L-Glutamate + Succinate | cytosol_0 | 3.5.1.96 | 1A01.fsa_assembly.RAST.CDS.461 | -
N-succinyl-L-glutamate 5-semialdehyde:NAD+ oxidoreductase | H2O + NAD + N-Succinyl-L-glutamate 5-semialdehyde → NADH + 2 H+ + N-Succinyl-L-glutamate | cytosol_0 | 1.2.1.-, 1.2.1.71 | 1A01.fsa_assembly.RAST.CDS.2385 | -
Creatinine iminohydrolase | H2O + H+ + Creatinine ⇌ NH3 + N-Methylhydantoin | cytosol_0 | 3.5.4.1, 3.5.4.21 | 1A01.fsa_assembly.RAST.CDS.866 | -
L-Arginine iminohydrolase | H2O + L-Arginine → NH3 + Citrulline | cytosol_0 | 3.5.3.6 | 1A01.fsa_assembly.RAST.CDS.2503 or 1A01.fsa_assembly.RAST.CDS.2321 | -
N-acetyl-L-citrulline amidohydrolase | H2O + N-Acetyl-L-citrulline ⇌ Acetate + Citrulline | cytosol_0 | 3.5.1.16 | 1A01.fsa_assembly.RAST.CDS.2356 | -
N2-Acetyl-L-ornithine amidohydrolase | H2O + N-Acetylornithine ⇌ Acetate + Ornithine | cytosol_0 | 3.5.1.14, 3.5.1.16 | 1A01.fsa_assembly.RAST.CDS.2356 | -
Carbamoyl-phosphate:L-ornithine carbamoyltransferase | Ornithine + Carbamoylphosphate → Phosphate + H+ + Citrulline | cytosol_0 | 2.1.3.3 | 1A01.fsa_assembly.RAST.CDS.4405 or 1A01.fsa_assembly.RAST.CDS.2502 or 1A01.fsa_assembly.RAST.CDS.2319 | -
L arginine carboxy lyase agmatine forming | L-Arginine + H+ → CO2 + Agmatine | cytosol_0 | 4.1.1.19 | 1A01.fsa_assembly.RAST.CDS.2110 | -
Agmatine amidinohydrolase | H2O + Agmatine → Urea + Putrescine | cytosol_0 | 3.5.3.11 | 1A01.fsa_assembly.RAST.CDS.2111 | -
carboxyspermidine NADP plus oxidoreductase | NADPH + H+ + Putrescine + L-Aspartate4-semialdehyde ⇌ H2O + NADP + (2S)-2-amino-5-[(3-aminopropyl)amino]pentanoate | cytosol_0 | 1.5.1.-, 1.5.1.43 | 1A01.fsa_assembly.RAST.CDS.2008 | -
carboxyspermidine carboxy-lyase (spermidine-forming) | H+ + (2S)-2-amino-5-[(3-aminopropyl)amino]pentanoate → CO2 + Spermidine | cytosol_0 | 4.1.1.-, 4.1.1.96 | 1A01.fsa_assembly.RAST.CDS.2009 | -
Agmatine iminohydrolase | H2O + Agmatine → NH3 + N-Carbamoylputrescine | cytosol_0 | 3.5.3.12 | 1A01.fsa_assembly.RAST.CDS.4406 | -
succinyl-CoA:L-arginine N2-succinyltransferase | L-Arginine + Succinyl-CoA → CoA + H+ + N2-Succinyl-L-arginine | cytosol_0 | 2.3.1.109 | 1A01.fsa_assembly.RAST.CDS.2384 | -
4-Aminobutyraldehyde:NAD+ oxidoreductase | H2O + NADP + 4-Aminobutanal → NADPH + 2 H+ + GABA | cytosol_0 | 1.2.1.3 | 1A01.fsa_assembly.RAST.CDS.3015 or 1A01.fsa_assembly.RAST.CDS.3045 or 1A01.fsa_assembly.RAST.CDS.3417 or 1A01.fsa_assembly.RAST.CDS.2107 | -
4-aminobutanal:NAD+ 1-oxidoreductase | H2O + NAD + 4-Aminobutanal → NADH + 2 H+ + GABA | cytosol_0 | 1.2.1.-, 1.2.1.19, 1.2.1.3 | 1A01.fsa_assembly.RAST.CDS.3015 or 1A01.fsa_assembly.RAST.CDS.2107 or 1A01.fsa_assembly.RAST.CDS.3417 or 1A01.fsa_assembly.RAST.CDS.3045 | -
Urea-1-carboxylate amidohydrolase | H2O + 3 H+ + Allophanate → 2 CO2 + 2 NH3 | cytosol_0 | 3.5.1.54 | 1A01.fsa_assembly.RAST.CDS.4497 and 1A01.fsa_assembly.RAST.CDS.4496 | -